One subsystem of Rectum.out.p_ctg.gfa.seq.fa.len.linear.fa.bin.721 (ParkinsonLab/ChickenGIT_modeling), a genome-scale metabolic model of an organism or community that the file does not name: 14 reactions and 10 genes.

1. glutamate racemase, EC 5.1.1.3
   L-Glutamate ⇌ D-Glutamate  (cytosol)
   Genes: sequence_3_221345_220521

2. UDP-N-acetylmuramoyl-L-alanine:D-glutamate ligase(ADP-forming), EC 6.3.2.9
   ATP + D-Glutamate + UDP-N-acetylmuramoyl-L-alanine → ADP + Phosphate + H+ + UDP-N-acetylmuramoyl-L-alanyl-D-glutamate  (cytosol)

3. UDP-N-acetylmuramoyl-L-alanyl-D-glutamate:(L)-meso-2,6-diaminoheptanedioate gamma-ligase (ADP-forming), EC 6.3.2.13
   ATP + UDP-N-acetylmuramoyl-L-alanyl-D-glutamate + meso-2,6-Diaminopimelate → ADP + Phosphate + H+ + UDP-N-acetylmuramoyl-L-alanyl-D-gamma-glutamyl-meso-2-6-diaminopimelate  (cytosol)
   Genes: sequence_2_620975_622399

4. UDP-N-acetylmuramoyl-L-alanyl-D-glutamyl-meso-2,6-diaminoheptanedioate:D-alanyl-D-alanine ligase(ADP-forming), EC 6.3.2.10
   ATP + Ala-Ala + UDP-N-acetylmuramoyl-L-alanyl-D-gamma-glutamyl-meso-2-6-diaminopimelate → ADP + Phosphate + H+ + UDP-N-acetylmuramoyl-L-alanyl-D-glutamyl-6-carboxy-L-lysyl-D-alanyl- D-alanine  (cytosol)
   Genes: sequence_2_622437_623804

5. UDP-N-acetylmuramoyl-L-alanyl-gamma-D-glutamyl-meso-2,6-diaminopimeloyl-D-alanyl-D-alanine:undecaprenyl-phosphate phospho-N-acetylmuramoyl-pentapeptide-transferase, EC 2.7.8.13
   UDP-N-acetylmuramoyl-L-alanyl-D-glutamyl-6-carboxy-L-lysyl-D-alanyl- D-alanine + Undecaprenylphosphate ⇌ UMP + Undecaprenyl-diphospho-N-acetylmuramoyl-L-alanyl-D-glutamyl-meso-2-6-diaminopimeloyl-D-alanyl-D-alanine  (cytosol)
   Genes: sequence_2_623865_624863

6. UDPMurAc(oyl-L-Ala-D-gamma-Glu-L-Lys-D-Ala-D-Ala):undecaprenyl-phosphate phospho-N-acetylmuramoyl-pentapeptide-transferase, EC 2.7.8.13
   Undecaprenylphosphate + UDPMurAc(oyl-L-Ala-D-gamma-Glu-L-Lys-D-Ala-D-Ala) ⇌ UMP + MurAc(oyl-L-Ala-D-gamma-Glu-L-Lys-D-Ala-D-Ala)-diphospho- undecaprenol  (cytosol)
   Genes: sequence_2_623865_624863

7. UDP-N-acetyl-D-glucosamine:N-acetyl-alpha-D-muramyl(oyl-L-Ala-gamma-D-Glu-L-Lys-D-Ala-D-Ala)-diphosphoundecaprenol 4-beta-N-acetylglucosaminlytransferase, EC 2.4.1.227
   UDP-N-acetylglucosamine + MurAc(oyl-L-Ala-D-gamma-Glu-L-Lys-D-Ala-D-Ala)-diphospho- undecaprenol ⇌ UDP + Undecaprenyl-diphospho-N-acetylmuramoyl-(N-acetylglucosamine)-L-alanyl-gamma-D-glutamyl-L-lysyl-D-alanyl-D-alanine  (cytosol)
   Genes: sequence_2_626052_627170

8. UDP-N-acetyl-D-glucosamine:undecaprenyl-diphospho-N-acetylmuramoyl-L-alanyl-gamma-D-glutamyl-meso-2,6-diaminopimeloyl-D-alanyl-D-alanine 4-beta-N-acetylglucosaminlytransferase, EC 2.4.1.227
   UDP-N-acetylglucosamine + Undecaprenyl-diphospho-N-acetylmuramoyl-L-alanyl-D-glutamyl-meso-2-6-diaminopimeloyl-D-alanyl-D-alanine ⇌ UDP + Undecaprenyl-diphospho-N-acetylmuramoyl--N-acetylglucosamine-L-ala-D-glu-meso-2-6-diaminopimeloyl-D-ala-D-ala  (cytosol)
   Genes: sequence_2_626052_627170

9. Phosphoenolpyruvate:UDP-N-acetyl-D-glucosamine 1-carboxyvinyl-transferase, EC 2.5.1.7
   Phosphoenolpyruvate + UDP-N-acetylglucosamine → Phosphate + UDP-N-acetylglucosamine enolpyruvate  (cytosol)
   Genes: sequence_2_352723_353973 or sequence_2_627280_628539

10. UDP-N-acetylmuramate:NADP+ oxidoreductase, EC 1.3.1.98, 1.1.1.158
   H+ + NADH + UDP-N-acetylglucosamine enolpyruvate → NAD + UDP-MurNAc  (cytosol)
   Genes: sequence_2_1219176_1218334

11. UDP-N-acetylmuramate:L-alanine ligase (ADP-forming), EC 6.3.2.8
   ATP + L-Alanine + UDP-MurNAc → ADP + Phosphate + H+ + UDP-N-acetylmuramoyl-L-alanine  (cytosol)
   Genes: sequence_2_1077915_1076575

12. UDP-N-acetylmuramate:NADP+ oxidoreductase, EC 1.3.1.98, 1.1.1.158
   H+ + NADPH + UDP-N-acetylglucosamine enolpyruvate → NADP + UDP-MurNAc  (cytosol)
   Genes: sequence_2_1219176_1218334

13. D-AlanineD-Alanine ligase (ADP-forming), EC 6.3.2.4
   ATP + 2 D-Alanine → ADP + Phosphate + H+ + Ala-Ala  (cytosol)
   Genes: sequence_3_222435_221371

14. UDP-N-acetylmuramoyl-L-alanyl-D-glutamyl-L-lysine:alanyl-D-alanine ligase (ADP-forming), EC 6.3.2.10
   ATP + Ala-Ala + UDP-N-acetylmuramoyl-L-alanyl-D-glutamyl-L-lysine → ADP + Phosphate + H+ + UDP-N-acetylmuramoyl-L-alanyl-D-glutamyl-L-lysyl-D-alanyl-D-alanine  (cytosol)
   Genes: sequence_2_622437_623804

Genes: sequence_3_221345_220521, sequence_2_352723_353973, sequence_2_627280_628539, sequence_3_222435_221371, sequence_2_620975_622399, sequence_2_1219176_1218334, sequence_2_1077915_1076575, sequence_2_622437_623804, sequence_2_626052_627170, sequence_2_623865_624863

Subsystem: PEPTIDOGLYCANSYN-PWY2